Path2Models BMID000000140662: Vitamin B6 metabolism
Organism: Clostridium botulinum (strain Langeland / NCTC 10281 / Type F)
16 reactions and 10 genes.
The model assigns no subsystems; reactions are grouped by the KEGG pathway of their KEGG reaction, so a group may be only a fragment of its pathway. Arrows are two-way because the pipeline did not curate directions.

1. ATP:pyridoxal 5'-phosphotransferase, EC 2.7.1.35
   H(+) + pyridoxamine 5'-phosphate(1-) + ADP ⇌ ATP + pyridoxaminium(1+)  (intracellular)
   Genes: CLI_1486 or MetaCyc_GJIE_1463_MONOMER

2. pyridoxamine-5'-phosphate phosphohydrolase, EC 3.1.3.74
   H2O + pyridoxamine 5'-phosphate(1-) ⇌ pyridoxaminium(1+) + phosphate  (intracellular)
   Genes: CLI_1486

3. ATP:pyridoxine 5'-phosphotransferase, EC 2.7.1.-, 2.7.1.35
   H(+) + pyridoxine 5'-phosphate(2-) + ADP ⇌ ATP + pyridoxine  (intracellular)
   Genes: CLI_1486

4. pyridoxine-5'-phosphate phosphohydrolase, EC 3.1.3.74
   H2O + pyridoxine 5'-phosphate(2-) ⇌ pyridoxine + phosphate  (intracellular)
   Genes: CLI_1486

5. R07406, EC 1.1.1.262
   2 H(+) + (2S)-2-amino-3-oxo-4-(phosphonatooxy)butanoate ⇌ 3-ammonio-2-oxopropyl phosphate(1-) + CO(2)  (intracellular)

6. pyridoxine 5'-phosphate synthase, EC 2.6.99.2
   H(+) + 2 H2O + pyridoxine 5'-phosphate(2-) + phosphate ⇌ 3-ammonio-2-oxopropyl phosphate(1-) + 1-deoxy-D-xylulose 5-phosphate(2-)  (intracellular)

7. Pyridoxine 5-phosphate:oxygen oxidoreductase, EC 1.4.3.5
   dioxygen + pyridoxine 5'-phosphate(2-) ⇌ pyridoxal 5'-phosphate + hydrogen peroxide  (intracellular)
   Genes: MetaCyc_GJIE_694_MONOMER

8. Pyridoxal 5-phosphate synthase, EC 4.3.3.6
   H(+) + pyridoxal 5'-phosphate + 3 H2O + L-glutamate + phosphate ⇌ D-ribulose 5-phosphate(2-) + L-glutamine zwitterion + D-glyceraldehyde 3-phosphate  (intracellular)
   Genes: CLI_2850

9. ATP:pyridoxal 5'-phosphotransferase, EC 2.7.1.35
   H(+) + pyridoxal 5'-phosphate + ADP ⇌ ATP + pyridoxal  (intracellular)
   Genes: CLI_1486 or MetaCyc_GJIE_1463_MONOMER

10. pyridoxal-5'-phosphate phosphohydrolase, EC 3.1.3.74
   pyridoxal + phosphate ⇌ pyridoxal 5'-phosphate + H2O  (intracellular)
   Genes: CLI_1486

11. Pyridoxamine-5'-phosphate:oxygen oxidoreductase (deaminating), EC 1.4.3.5
   H2O + pyridoxamine 5'-phosphate(1-) + dioxygen ⇌ NH4(+) + pyridoxal 5'-phosphate + hydrogen peroxide  (intracellular)
   Genes: MetaCyc_GJIE_694_MONOMER

12. O-Phospho-4-hydroxy-L-threonine phospho-lyase (adding water), EC 4.2.3.1
   H2O + 4-(phosphonooxy)-L-threonine ⇌ 4-hydroxy-L-threonine + phosphate  (intracellular)
   Genes: CLI_1715

13. NAD-dependent threonine 4-phosphate dehydrogenase, EC 1.1.1.262
   2 H(+) + NADH(2-) + (2S)-2-amino-3-oxo-4-(phosphonatooxy)butanoate ⇌ 4-(phosphonooxy)-L-threonine + NAD(+)  (intracellular)
   Genes: CLI_2255 or MetaCyc_GJIE_2227_MONOMER

14. 4-phospho-D-erythronate:NAD+ 2-oxidoreductase, EC 1.1.1.290
   H(+) + NADH(2-) + (R)-3-hydroxy-2-oxo-4-(phosphonatoooxy)butanoate ⇌ 4-O-phosphonato-D-erythronate(3-) + NAD(+)  (intracellular)
   Genes: MetaCyc_GJIE_1189_MONOMER

15. D-erythrose 4-phosphate:NAD+ oxidoreductase, EC 1.2.1.72
   H2O + D-erythrose 4-phosphate(2-) + NAD(+) ⇌ 2 H(+) + NADH(2-) + 4-O-phosphonato-D-erythronate(3-)  (intracellular)
   Genes: MetaCyc_GJIE_1160_MONOMER

16. O-Phospho-4-hydroxy-L-threonine:2-oxoglutarate aminotransferase, EC 2.6.1.52
   2-oxoglutarate + 4-(phosphonooxy)-L-threonine ⇌ (R)-3-hydroxy-2-oxo-4-(phosphonatoooxy)butanoate + L-glutamate  (intracellular)
   Genes: MetaCyc_GJIE_1188_MONOMER

Genes: CLI_2850, CLI_1486, MetaCyc_GJIE_1463_MONOMER, CLI_1715, CLI_2255, MetaCyc_GJIE_2227_MONOMER, MetaCyc_GJIE_694_MONOMER, MetaCyc_GJIE_1188_MONOMER, MetaCyc_GJIE_1189_MONOMER, MetaCyc_GJIE_1160_MONOMER